Pentose phosphate pathway in an organism or community that the file does not name
Subsystem of SRR9275264.asm1 (Gibbons-Lab/2021_microbiome_course_data), a genome-scale metabolic model of an organism or community that the file does not name. It holds 14 reactions and 12 genes.
The model file names no subsystems; reactions are grouped by the subsystem or pathway that their identifiers have in BiGG, VMH, KEGG or MetaCyc, so a group may be only a fragment of its pathway.

1. Sedoheptulose 1,7-bisphosphate D-glyceraldehyde-3-phosphate-lyase (FBA3), EC 4.1.2.13
   Sedoheptulose 1,7-bisphosphate <=> Dihydroxyacetone phosphate + D-Erythrose 4-phosphate  (cytosol)
   Genes: k141_32_5
   Rhea 30167, 30168; KEGG R01829; MetaNetX MNXR99461

2. Transaldolase (TALA), EC 2.2.1.2
   Glyceraldehyde 3-phosphate + Sedoheptulose 7-phosphate <=> D-Erythrose 4-phosphate + D-Fructose 6-phosphate  (cytosol)
   Genes: k141_29_80
   Rhea 17053, 17054; KEGG R01827; MetaNetX MNXR104715

3. Transketolase (TKT2), EC 2.2.1.1
   D-Erythrose 4-phosphate + D-Xylulose 5-phosphate <=> D-Fructose 6-phosphate + Glyceraldehyde 3-phosphate  (cytosol)
   Genes: k141_29_81
   Rhea 27626, 27627; KEGG R01830; MetaNetX MNXR104869

4. Transketolase (TKT1), EC 2.2.1.1
   Alpha-D-Ribose 5-phosphate + D-Xylulose 5-phosphate <=> Glyceraldehyde 3-phosphate + Sedoheptulose 7-phosphate  (cytosol)
   Genes: k141_29_81
   MetaNetX MNXR104868

5. Glucose 6-phosphate dehydrogenase (G6PDH2r), EC 1.1.1.363, 1.1.1.49
   D-Glucose 6-phosphate + NADP+ <=> 6-phospho-D-glucono-1,5-lactone + H+ + NADPH  (cytosol)
   Genes: k141_30_16
   Rhea 15841, 15842; KEGG R00835; MetaNetX MNXR99907

6. 6-phosphogluconolactonase (PGL), EC 3.1.1.31
   6-phospho-D-glucono-1,5-lactone + H2O => 6-Phospho-D-gluconate + H+  (cytosol)
   Genes: k141_30_16 or k141_30_18 or k141_51_106
   Rhea 12556, 12557; KEGG R02035; MetaNetX MNXR102539

7. 6-phosphogluconate dehydratase (EDD), EC 4.2.1.12
   6-Phospho-D-gluconate => 2-Dehydro-3-deoxy-D-gluconate 6-phosphate + H2O  (cytosol)
   Genes: k141_22_7
   Rhea 17277, 17278; KEGG R02036; MetaNetX MNXR97898

8. 2-dehydro-3-deoxy-phosphogluconate aldolase (EDA), EC 4.1.2.14, 4.1.2.55
   2-Dehydro-3-deoxy-D-gluconate 6-phosphate => Glyceraldehyde 3-phosphate + Pyruvate  (cytosol)
   Rhea 17089, 17090; KEGG R05605; MetaNetX MNXR97897

9. Phosphogluconate dehydrogenase (GND), EC 1.1.1.351, 1.1.1.44
   6-Phospho-D-gluconate + NADP+ => CO2 + NADPH + D-Ribulose 5-phosphate  (cytosol)
   Genes: k141_30_19
   Rhea 10116, 10117; KEGG R01528; MetaNetX MNXR100389

10. Ribulose 5-phosphate 3-epimerase (RPE), EC 5.1.3.1
   D-Ribulose 5-phosphate <=> D-Xylulose 5-phosphate  (cytosol)
   Genes: k141_29_119
   Rhea 13677, 13678; KEGG R01529; MetaNetX MNXR104083

11. Phosphoketolase (xylulose-5-phosphate utilizing) (PKETX)
   Phosphate + D-Xylulose 5-phosphate => Acetyl phosphate + Glyceraldehyde 3-phosphate + H2O  (cytosol)
   Genes: k141_46_4

12. Ribose-5-phosphate isomerase (RPI), EC 5.3.1.6
   Alpha-D-Ribose 5-phosphate <=> D-Ribulose 5-phosphate  (cytosol)
   Genes: k141_25_24
   MetaNetX MNXR104084

13. Glucose 6 phosphate isomerase (G6PI), EC 5.1.3.15, 5.3.1.9
   D-Glucose 6-phosphate <=> Beta D glucose 6 phosphate  (cytosol)
   Genes: k141_17_33
   MetaNetX MNXR99909

14. Beta-D-Glucose-6-phosphate NADP+ 1-oxoreductase (G6PBDH), EC 1.1.1.363, 1.1.1.49
   Beta D glucose 6 phosphate + NADP+ => 6-phospho-D-glucono-1,5-lactone + H+ + NADPH  (cytosol)
   Genes: k141_30_16
   KEGG R02736; MetaNetX MNXR99903